One subsystem of The Consensus Genome-Scale Metabolic Model of Yeast (hongzhonglu/Unified_Yeast_GEMs_Database), a genome-scale metabolic model of Saccharomyces cerevisiae S288C: 13 reactions and 98 genes.

- 2-hexaprenyl-6-methoxyphenol + oxygen => 2-hexaprenyl-6-methoxy-1,4-benzoquinone + H2O in the mitochondrion. 2-hexaprenyl-6-methoxyphenol monooxygenase (EC 1.14.13.-, 2.1.1.114, 2.1.1.201, 2.1.1.64, 2.7.-.-), encoded by COQ4 and COQ8 and COQ6 and COQ9 and COQ5 and COQ3 and CAT5.
- 2-hexaprenyl-6-methoxy-1,4-benzoquinone + S-adenosyl-L-methionine => 2-hexaprenyl-6-methoxy-3-methyl-1,4-benzoquinone + H+ + S-adenosyl-L-homocysteine in the mitochondrion. 2-hexaprenyl-6-methoxy-1,4-benzoquinone methyltransferase (EC 1.14.13.-, 2.1.1.114, 2.1.1.201, 2.1.1.64, 2.7.-.-), encoded by COQ4 and COQ8 and COQ6 and COQ9 and COQ5 and COQ3 and CAT5.
- 2-hexaprenyl-6-methoxy-3-methyl-1,4-benzoquinone + H+ + NADH + oxygen => 2-hexaprenyl-5-hydroxy-6-methoxy-3-methyl-1,4-benzoquinone + H2O + NAD in the mitochondrion. quinone oxidoreductase (EC 1.14.13.-, 2.1.1.114, 2.1.1.201, 2.1.1.64, 2.7.-.-), encoded by COQ4 and COQ8 and COQ6 and COQ9 and COQ5 and COQ3 and CAT5.
- 2-hexaprenyl-5-hydroxy-6-methoxy-3-methyl-1,4-benzoquinone + H+ + S-adenosyl-L-methionine => S-adenosyl-L-homocysteine + ubiquinol-6 in the mitochondrion. hexaprenyldihydroxybenzoate methyltransferase (EC 1.14.13.-, 2.1.1.114, 2.1.1.201, 2.1.1.64, 2.7.-.-), encoded by COQ4 and COQ8 and COQ6 and COQ9 and COQ5 and COQ3 and CAT5.
- 4-hydroxybenzoate + hexaprenyl diphosphate => 3-hexaprenyl-4-hydroxybenzoic acid + diphosphate in the mitochondrion. hydroxybenzoate octaprenyltransferase (EC 2.5.1.39), encoded by COQ2.
- 3-hexaprenyl-4,5-dihydroxybenzoic acid + S-adenosyl-L-methionine => 3-hexaprenyl-4-hydroxy-5-methoxybenzoic acid + H+ + S-adenosyl-L-homocysteine in the mitochondrion. S-adenosyl-L-methionine:3-hexaprenyl-4,5-dihydroxylate O-methyltransferase (EC 1.14.13.-, 2.1.1.114, 2.1.1.201, 2.1.1.64, 2.7.-.-), encoded by COQ4 and COQ8 and COQ6 and COQ9 and COQ5 and COQ3 and CAT5.
- ATP + coenzyme A + trans-4-coumarate => AMP + diphosphate + 4-coumaroyl-CoA in the cytoplasm. 4-Coumarate:CoA ligase (AMP-forming) (EC 6.2.1.12), encoded by Saitoella_complicata@Seq_2076 or Coccidioides_immitis@Seq_2083 or Aspergillus_nidulans@Seq_6278 or yHMPu5000035645_Yarrowia_divulgata@Seq_495 or Neurospora_crassa@Seq_4582 or Xylona_heveae@Seq_7674 or Candida_versatilis@Seq_2066 or Aspergillus_nidulans@Seq_10519 or Botrytis_cinerea@Seq_15110 or Aspergillus_nidulans@Seq_3785 or Fusarium_graminearum@Seq_316 or Coccidioides_immitis@Seq_7777 or Arthrobotrys_oligospora@Seq_1782 or Saitoella_complicata@Seq_6361 or Yarrowia_lipolytica@Seq_2595 or Aspergillus_nidulans@Seq_10195 or Coccidioides_immitis@Seq_4073 or Neurospora_crassa@Seq_8617 or Aspergillus_nidulans@Seq_1691 or Candida_versatilis@Seq_2347.
- chorismate <=> isochorismate in the cytoplasm. chorismate hydroxymutase (EC 5.4.4.2), encoded by Candida_versatilis@Seq_2997.
- H+ + NADH + phylloquinone <=> NAD + phylloquinol in the cytoplasm. DH:phylloquinone oxidoreductase (EC 1.6.5.2), encoded by yHMPu5000034876_Tetrapisispora_iriomotensis@Seq_2111 or yHAB160_Kazachstania_kunashirensis@Seq_5081 or yHMPu5000034625_Pichia_kudriavzevii@Seq_1909 or Pichia_membranifaciens@Seq_2801 or yHMPu5000026152_Torulaspora_franciscae@Seq_4415 or yHMPu5000034760_Lipomyces_kononenkoae@Seq_6927 or yHAB160_Kazachstania_kunashirensis@Seq_1993 or Yarrowia_lipolytica@Seq_4043 or yHMPu5000034876_Tetrapisispora_iriomotensis@Seq_3364 or Candida_versatilis@Seq_2453 or yHMPu5000034673_Blastobotrys_nivea@Seq_8493 or Scheffersomyces_stipitis@Seq_4600 or yHMPu5000026145_Ambrosiozyma_vanderkliftii@Seq_1502 or yHMPu5000041818_Magnusiomyces_tetrasperma@Seq_1994 or yHMPu5000035643_Yarrowia_bubula@Seq_6077 or yHAB166_Kazachstania_yakushimaensis@Seq_5263 or yHMPu5000034632_Candida_athensensis@Seq_2717 or Nakaseomyces_castellii@Seq_2298 or yHMPu5000034876_Tetrapisispora_iriomotensis@Seq_1958 or Saccharomycopsis_malanga@Seq_5555 or Saccharomycopsis_malanga@Seq_2907 or yHMPu5000034876_Tetrapisispora_iriomotensis@Seq_2922 or yHMPu5000041678_Debaryomyces_prosopidis@Seq_1091 or Candida_versatilis@Seq_4582 or yHMPu5000034654_Aciculoconidium_aculeatum@Seq_2113 or yHMPu5000034946_Ambrosiozyma_oregonensis@Seq_198 or Ambrosiozyma_monospora@Seq_3379 or Ascoidea_rubescens@Seq_2171 or yHMPu5000034950_Citeromyces_hawaiiensis@Seq_33 or yHMPu5000035274_Wickerhamomyces_alni@Seq_4536 or Saprochaete_clavata@Seq_1959 or yHMPu5000034876_Tetrapisispora_iriomotensis@Seq_4287 or Saccharomycopsis_malanga@Seq_4209 or yHMPu5000034978_Cyberlindnera_mrakii@Seq_3871 or yHMPu5000035633_Candida_hispaniensis@Seq_1152 or yHMPu5000026256_Zygotorulaspora_mrakii@Seq_2867 or yHMPu5000035686_Cyberlindnera_saturnus@Seq_4488 or Tetrapisispora_blattae@Seq_1244 or yHMPu5000034947_Ambrosiozyma_philentoma@Seq_2469 or yHMPu5000034754_Lipomyces_arxii@Seq_4362 or yHMPu5000034631_Martiniozyma_abiesophila@Seq_463 or yHAB160_Kazachstania_kunashirensis@Seq_5053 or Candida_sojae@Seq_554 or yHMPu5000035645_Yarrowia_divulgata@Seq_2307 or yHMPu5000034866_Zygosaccharomyces_bisporus@Seq_2599 or yHMPu5000034655_Botryozyma_nematodophila@Seq_8714 or yHMPu5000034901_Ogataea_methylivora@Seq_1975 or Candida_sojae@Seq_273 or yHAB133_Kazachstania_unispora@Seq_1191 or yHMPu5000035639_Wickerhamomyces_canadensis@Seq_1825 or Candida_succiphila@Seq_22 or Zygosaccharomyces_bailii@Seq_1042 or Lipomyces_starkeyi@Seq_6666 or yHMPu5000041818_Magnusiomyces_tetrasperma@Seq_7557 or yHMPu5000034946_Ambrosiozyma_oregonensis@Seq_4665 or Yarrowia_lipolytica@Seq_2497 or Lodderomyces_elongisporus@Seq_3647 or yHAB166_Kazachstania_yakushimaensis@Seq_1814 or Candida_sojae@Seq_194 or yHMPu5000041743_Candida_hawaiiana@Seq_3893 or yHMPu5000034635_Nadsonia_fulvescens@Seq_5735 or Nadsonia_fulvescens_var_elongata@Seq_5036 or Nakaseomyces_nivariensis@Seq_3760.
- 2-oxoadipic acid + L-glutamate <=> 2-oxoglutarate + L-2-aminoadipate in the cytoplasm. 2-aminoadipate transaminase (EC 2.6.1.39, 2.6.1.57, 2.6.1.7), encoded by YER152C or ARO8 or BNA3.
- 2-oxoglutarate + L-phenylalanine <=> keto-phenylpyruvate + L-glutamate in the cytoplasm. phenylalanine transaminase (EC 2.6.1.39, 2.6.1.57), encoded by ARO8.
- 3-(4-hydroxyphenyl)pyruvate + L-glutamate <=> 2-oxoglutarate + L-tyrosine in the cytoplasm. tyrosine transaminase (EC 2.6.1.39, 2.6.1.57), encoded by ARO8.
- 2-oxoglutarate + L-tryptophan => indole-3-pyruvate + L-glutamate in the cytoplasm. tryptophan transaminase (EC 2.6.1.39, 2.6.1.57), encoded by ARO8 or Ascoidea_asiatica@Seq_7284 or yHMPu5000034614_Saturnispora_silvae@Seq_1303 or Aspergillus_nidulans@Seq_6797.

Genes: YER152C, ARO8, BNA3, COQ4, COQ8, COQ6, COQ9, COQ5, COQ3, CAT5, COQ2, Ascoidea_asiatica@Seq_7284, yHMPu5000034614_Saturnispora_silvae@Seq_1303, Aspergillus_nidulans@Seq_6797, Saitoella_complicata@Seq_2076, Coccidioides_immitis@Seq_2083, Aspergillus_nidulans@Seq_6278, yHMPu5000035645_Yarrowia_divulgata@Seq_495, Neurospora_crassa@Seq_4582, Xylona_heveae@Seq_7674, Candida_versatilis@Seq_2066, Aspergillus_nidulans@Seq_10519, Botrytis_cinerea@Seq_15110, Aspergillus_nidulans@Seq_3785, Fusarium_graminearum@Seq_316, Coccidioides_immitis@Seq_7777, Arthrobotrys_oligospora@Seq_1782, Saitoella_complicata@Seq_6361, Yarrowia_lipolytica@Seq_2595, Aspergillus_nidulans@Seq_10195, Coccidioides_immitis@Seq_4073, Neurospora_crassa@Seq_8617, Aspergillus_nidulans@Seq_1691, Candida_versatilis@Seq_2347, Candida_versatilis@Seq_2997, yHMPu5000034876_Tetrapisispora_iriomotensis@Seq_2111, yHAB160_Kazachstania_kunashirensis@Seq_5081, yHMPu5000034625_Pichia_kudriavzevii@Seq_1909, Pichia_membranifaciens@Seq_2801, yHMPu5000026152_Torulaspora_franciscae@Seq_4415, yHMPu5000034760_Lipomyces_kononenkoae@Seq_6927, yHAB160_Kazachstania_kunashirensis@Seq_1993, Yarrowia_lipolytica@Seq_4043, yHMPu5000034876_Tetrapisispora_iriomotensis@Seq_3364, Candida_versatilis@Seq_2453, yHMPu5000034673_Blastobotrys_nivea@Seq_8493, Scheffersomyces_stipitis@Seq_4600, yHMPu5000026145_Ambrosiozyma_vanderkliftii@Seq_1502, yHMPu5000041818_Magnusiomyces_tetrasperma@Seq_1994, yHMPu5000035643_Yarrowia_bubula@Seq_6077, yHAB166_Kazachstania_yakushimaensis@Seq_5263, yHMPu5000034632_Candida_athensensis@Seq_2717, Nakaseomyces_castellii@Seq_2298, yHMPu5000034876_Tetrapisispora_iriomotensis@Seq_1958, Saccharomycopsis_malanga@Seq_5555, Saccharomycopsis_malanga@Seq_2907, yHMPu5000034876_Tetrapisispora_iriomotensis@Seq_2922, yHMPu5000041678_Debaryomyces_prosopidis@Seq_1091, Candida_versatilis@Seq_4582, yHMPu5000034654_Aciculoconidium_aculeatum@Seq_2113, yHMPu5000034946_Ambrosiozyma_oregonensis@Seq_198, Ambrosiozyma_monospora@Seq_3379, Ascoidea_rubescens@Seq_2171, yHMPu5000034950_Citeromyces_hawaiiensis@Seq_33, yHMPu5000035274_Wickerhamomyces_alni@Seq_4536, Saprochaete_clavata@Seq_1959, yHMPu5000034876_Tetrapisispora_iriomotensis@Seq_4287, Saccharomycopsis_malanga@Seq_4209, yHMPu5000034978_Cyberlindnera_mrakii@Seq_3871, yHMPu5000035633_Candida_hispaniensis@Seq_1152, yHMPu5000026256_Zygotorulaspora_mrakii@Seq_2867, yHMPu5000035686_Cyberlindnera_saturnus@Seq_4488, Tetrapisispora_blattae@Seq_1244, yHMPu5000034947_Ambrosiozyma_philentoma@Seq_2469, yHMPu5000034754_Lipomyces_arxii@Seq_4362, yHMPu5000034631_Martiniozyma_abiesophila@Seq_463, yHAB160_Kazachstania_kunashirensis@Seq_5053, Candida_sojae@Seq_554, yHMPu5000035645_Yarrowia_divulgata@Seq_2307, yHMPu5000034866_Zygosaccharomyces_bisporus@Seq_2599, yHMPu5000034655_Botryozyma_nematodophila@Seq_8714, yHMPu5000034901_Ogataea_methylivora@Seq_1975, Candida_sojae@Seq_273, yHAB133_Kazachstania_unispora@Seq_1191, yHMPu5000035639_Wickerhamomyces_canadensis@Seq_1825, Candida_succiphila@Seq_22, Zygosaccharomyces_bailii@Seq_1042, Lipomyces_starkeyi@Seq_6666, yHMPu5000041818_Magnusiomyces_tetrasperma@Seq_7557, yHMPu5000034946_Ambrosiozyma_oregonensis@Seq_4665, Yarrowia_lipolytica@Seq_2497, Lodderomyces_elongisporus@Seq_3647, yHAB166_Kazachstania_yakushimaensis@Seq_1814, Candida_sojae@Seq_194, yHMPu5000041743_Candida_hawaiiana@Seq_3893, yHMPu5000034635_Nadsonia_fulvescens@Seq_5735, Nadsonia_fulvescens_var_elongata@Seq_5036, Nakaseomyces_nivariensis@Seq_3760

Subsystem: Ubiquinone and other terpenoid-quinone biosynthesis